Reactions with no subsystem in Saccharomyces cerevisiae S288C (part 14 of 121)
Subsystem of modelSCE_Hemoglobin (edkerk/pcSecYeastSpecies), a genome-scale metabolic model of Saccharomyces cerevisiae S288C. It holds 21256 reactions and 874 genes.

2778. IPS phospholipase C
   H2O + inositol phosphomannosylinositol phosphoceramide C (C26) -> ceramide-3 (C26) + mannose-(1D-myo-inositol 1-phosphate)2  (endoplasmic reticulum)
   Genes: ISC1 [YER019W]

2779. IPS phospholipase C
   H2O + inositol phosphomannosylinositol phosphoceramide D (C24) -> ceramide-4 (C24) + mannose-(1D-myo-inositol 1-phosphate)2  (endoplasmic reticulum)
   Genes: ISC1 [YER019W]

2780. IPS phospholipase C
   H2O + inositol phosphomannosylinositol phosphoceramide D (C26) -> ceramide-4 (C26) + mannose-(1D-myo-inositol 1-phosphate)2  (endoplasmic reticulum)
   Genes: ISC1 [YER019W]

2781. IPS phospholipase C
   H2O + inositol-P-ceramide A (C24) -> 1D-myo-inositol 3-phosphate + ceramide-1 (C24)  (mitochondrion)
   Genes: ISC1 [YER019W]

2782. IPS phospholipase C
   H2O + inositol-P-ceramide A (C26) -> 1D-myo-inositol 3-phosphate + ceramide-1 (C26)  (mitochondrion)
   Genes: ISC1 [YER019W]

2783. IPS phospholipase C
   H2O + inositol-P-ceramide B' (C24) -> 1D-myo-inositol 3-phosphate + ceramide-2' (C24)  (mitochondrion)
   Genes: ISC1 [YER019W]

2784. IPS phospholipase C
   H2O + inositol-P-ceramide B' (C26) -> 1D-myo-inositol 3-phosphate + ceramide-2' (C26)  (mitochondrion)
   Genes: ISC1 [YER019W]

2785. IPS phospholipase C
   H2O + inositol-P-ceramide B (C24) -> 1D-myo-inositol 3-phosphate + ceramide-2 (C24)  (mitochondrion)
   Genes: ISC1 [YER019W]

2786. IPS phospholipase C
   H2O + inositol-P-ceramide B (C26) -> 1D-myo-inositol 3-phosphate + ceramide-2 (C26)  (mitochondrion)
   Genes: ISC1 [YER019W]

2787. IPS phospholipase C
   H2O + inositol-P-ceramide C (C24) -> 1D-myo-inositol 3-phosphate + ceramide-3 (C24)  (mitochondrion)
   Genes: ISC1 [YER019W]

2788. IPS phospholipase C
   H2O + inositol-P-ceramide C (C26) -> 1D-myo-inositol 3-phosphate + ceramide-3 (C26)  (mitochondrion)
   Genes: ISC1 [YER019W]

2789. IPS phospholipase C
   H2O + inositol-P-ceramide D (C24) -> 1D-myo-inositol 3-phosphate + ceramide-4 (C24)  (mitochondrion)
   Genes: ISC1 [YER019W]

2790. IPS phospholipase C
   H2O + inositol-P-ceramide D (C26) -> 1D-myo-inositol 3-phosphate + ceramide-4 (C26)  (mitochondrion)
   Genes: ISC1 [YER019W]

2791. IPS phospholipase C
   H2O + mannosylinositol phosphorylceramide A (C24) -> ceramide-1 (C24) + mannose-1D-myo-inositol 1-phosphate  (mitochondrion)
   Genes: ISC1 [YER019W]

2792. IPS phospholipase C
   H2O + mannosylinositol phosphorylceramide A (C26) -> ceramide-1 (C26) + mannose-1D-myo-inositol 1-phosphate  (mitochondrion)
   Genes: ISC1 [YER019W]

2793. IPS phospholipase C
   H2O + mannosylinositol phosphorylceramide B' (C24) -> ceramide-2' (C24) + mannose-1D-myo-inositol 1-phosphate  (mitochondrion)
   Genes: ISC1 [YER019W]

2794. IPS phospholipase C
   H2O + mannosylinositol phosphorylceramide B' (C26) -> ceramide-2' (C26) + mannose-1D-myo-inositol 1-phosphate  (mitochondrion)
   Genes: ISC1 [YER019W]

2795. IPS phospholipase C
   H2O + mannosylinositol phosphorylceramide B (C24) -> ceramide-2 (C24) + mannose-1D-myo-inositol 1-phosphate  (mitochondrion)
   Genes: ISC1 [YER019W]

2796. IPS phospholipase C
   H2O + mannosylinositol phosphorylceramide B (C26) -> ceramide-2 (C26) + mannose-1D-myo-inositol 1-phosphate  (mitochondrion)
   Genes: ISC1 [YER019W]

2797. IPS phospholipase C
   H2O + mannosylinositol phosphorylceramide C (C24) -> ceramide-3 (C24) + mannose-1D-myo-inositol 1-phosphate  (mitochondrion)
   Genes: ISC1 [YER019W]

2798. IPS phospholipase C
   H2O + mannosylinositol phosphorylceramide C (C26) -> ceramide-3 (C26) + mannose-1D-myo-inositol 1-phosphate  (mitochondrion)
   Genes: ISC1 [YER019W]

2799. IPS phospholipase C
   H2O + mannosylinositol phosphorylceramide D (C24) -> ceramide-4 (C24) + mannose-1D-myo-inositol 1-phosphate  (mitochondrion)
   Genes: ISC1 [YER019W]

2800. IPS phospholipase C
   H2O + mannosylinositol phosphorylceramide D (C26) -> ceramide-4 (C26) + mannose-1D-myo-inositol 1-phosphate  (mitochondrion)
   Genes: ISC1 [YER019W]

2801. IPS phospholipase C
   H2O + inositol phosphomannosylinositol phosphoceramide A (C24) -> ceramide-1 (C24) + mannose-(1D-myo-inositol 1-phosphate)2  (mitochondrion)
   Genes: ISC1 [YER019W]

2802. IPS phospholipase C
   H2O + inositol phosphomannosylinositol phosphoceramide A (C26) -> ceramide-1 (C26) + mannose-(1D-myo-inositol 1-phosphate)2  (mitochondrion)
   Genes: ISC1 [YER019W]

2803. IPS phospholipase C
   H2O + inositol phosphomannosylinositol phosphoceramide B' (C24) -> ceramide-2' (C24) + mannose-(1D-myo-inositol 1-phosphate)2  (mitochondrion)
   Genes: ISC1 [YER019W]

2804. IPS phospholipase C
   H2O + inositol phosphomannosylinositol phosphoceramide B' (C26) -> ceramide-2' (C26) + mannose-(1D-myo-inositol 1-phosphate)2  (mitochondrion)
   Genes: ISC1 [YER019W]

2805. IPS phospholipase C
   H2O + inositol phosphomannosylinositol phosphoceramide B (C24) -> ceramide-2 (C24) + mannose-(1D-myo-inositol 1-phosphate)2  (mitochondrion)
   Genes: ISC1 [YER019W]

2806. IPS phospholipase C
   H2O + inositol phosphomannosylinositol phosphoceramide B (C26) -> ceramide-2 (C26) + mannose-(1D-myo-inositol 1-phosphate)2  (mitochondrion)
   Genes: ISC1 [YER019W]

2807. IPS phospholipase C
   H2O + inositol phosphomannosylinositol phosphoceramide C (C24) -> ceramide-3 (C24) + mannose-(1D-myo-inositol 1-phosphate)2  (mitochondrion)
   Genes: ISC1 [YER019W]

2808. IPS phospholipase C
   H2O + inositol phosphomannosylinositol phosphoceramide C (C26) -> ceramide-3 (C26) + mannose-(1D-myo-inositol 1-phosphate)2  (mitochondrion)
   Genes: ISC1 [YER019W]

2809. IPS phospholipase C
   H2O + inositol phosphomannosylinositol phosphoceramide D (C24) -> ceramide-4 (C24) + mannose-(1D-myo-inositol 1-phosphate)2  (mitochondrion)
   Genes: ISC1 [YER019W]

2810. IPS phospholipase C
   H2O + inositol phosphomannosylinositol phosphoceramide D (C26) -> ceramide-4 (C26) + mannose-(1D-myo-inositol 1-phosphate)2  (mitochondrion)
   Genes: ISC1 [YER019W]

2811. IPS phospholipase C
   H2O + inositol-P-ceramide A (C24) -> ceramide-1 (C24) + 1D-myo-inositol 1-phosphate  (endoplasmic reticulum)
   Genes: ISC1 [YER019W]

2812. IPS phospholipase C
   H2O + inositol-P-ceramide A (C26) -> ceramide-1 (C26) + 1D-myo-inositol 1-phosphate  (endoplasmic reticulum)
   Genes: ISC1 [YER019W]

2813. IPS phospholipase C
   H2O + inositol-P-ceramide B' (C24) -> ceramide-2' (C24) + 1D-myo-inositol 1-phosphate  (endoplasmic reticulum)
   Genes: ISC1 [YER019W]

2814. IPS phospholipase C
   H2O + inositol-P-ceramide B' (C26) -> ceramide-2' (C26) + 1D-myo-inositol 1-phosphate  (endoplasmic reticulum)
   Genes: ISC1 [YER019W]

2815. IPS phospholipase C
   H2O + inositol-P-ceramide B (C24) -> ceramide-2 (C24) + 1D-myo-inositol 1-phosphate  (endoplasmic reticulum)
   Genes: ISC1 [YER019W]

2816. IPS phospholipase C
   H2O + inositol-P-ceramide B (C26) -> ceramide-2 (C26) + 1D-myo-inositol 1-phosphate  (endoplasmic reticulum)
   Genes: ISC1 [YER019W]

2817. IPS phospholipase C
   H2O + inositol-P-ceramide C (C24) -> ceramide-3 (C24) + 1D-myo-inositol 1-phosphate  (endoplasmic reticulum)
   Genes: ISC1 [YER019W]

2818. IPS phospholipase C
   H2O + inositol-P-ceramide C (C26) -> ceramide-3 (C26) + 1D-myo-inositol 1-phosphate  (endoplasmic reticulum)
   Genes: ISC1 [YER019W]

2819. IPS phospholipase C
   H2O + inositol-P-ceramide D (C24) -> ceramide-4 (C24) + 1D-myo-inositol 1-phosphate  (endoplasmic reticulum)
   Genes: ISC1 [YER019W]

2820. IPS phospholipase C
   H2O + inositol-P-ceramide D (C26) -> ceramide-4 (C26) + 1D-myo-inositol 1-phosphate  (endoplasmic reticulum)
   Genes: ISC1 [YER019W]

2821. L-asparaginase
   H2O + L-asparagine -> ammonium + L-aspartate  (extracellular)
   Genes: ASP3-1 [YLR155C]

2822. L-asparaginase
   H2O + L-asparagine -> ammonium + L-aspartate  (extracellular)
   Genes: ASP3-2 [YLR157C]

2823. L-asparaginase
   H2O + L-asparagine -> ammonium + L-aspartate  (extracellular)
   Genes: ASP3-3 [YLR158C]

2824. L-asparaginase
   H2O + L-asparagine -> ammonium + L-aspartate  (extracellular)
   Genes: ASP3-4 [YLR160C]

2825. L-hydroxyproline reductase (NADP)
   2 H+ + NADPH + 1-pyrroline-3-hydroxy-5-carboxylic acid -> NADP(+) + L-proline  (cytoplasm)
   Genes: PRO3 [YER023W]

2826. L-sorbitol dehydrogenase (L-sorbose-producing)
   NAD + L-glucitol -> H+ + NADH + L-sorbose  (cytoplasm)
   Genes: SOR1 [YJR159W]

2827. D-Iditol:NAD+ 2-oxidoreductase
   H+ + NADH + L-sorbose -> NAD + L-iditol  (cytoplasm)
   Genes: SOR2 [YDL246C]

2828. D-Iditol:NAD+ 2-oxidoreductase
   NAD + L-iditol -> H+ + NADH + L-sorbose  (cytoplasm)
   Genes: SOR2 [YDL246C]

2829. L-threonine deaminase
   L-threonine -> 2-oxobutanoate + ammonium  (mitochondrion)
   Genes: ILV1 [YER086W]

2830. lanosterol synthase
   (S)-2,3-epoxysqualene -> lanosterol  (cytoplasm)
   Genes: ERG7 [YHR072W]

2831. cytochrome P450 lanosterol 14-alpha-demethylase (NADP)
   2 H+ + 3 NADPH + 3 oxygen + lanosterol -> formate + 4 H2O + 3 NADP(+) + 4,4-dimethyl-5alpha-cholesta-8,14,24-trien-3beta-ol  (cytoplasm)
   Genes: ERG11 [YHR007C] and NCP1 [YHR042W]

2832. C-14 sterol reductase
   H+ + NADPH + 4,4-dimethyl-5alpha-cholesta-8,14,24-trien-3beta-ol -> NADP(+) + 14-demethyllanosterol  (cytoplasm)
   Genes: ERG24 [YNL280C]

2833. C-4 sterol methyl oxidase (4,4-dimethylzymosterol)
   3 H+ + 3 NADPH + 3 oxygen + 14-demethyllanosterol -> 4 H2O + 3 NADP(+) + 4beta-methylzymosterol-4alpha-carboxylic acid  (cytoplasm)
   Genes: ERG25 [YGR060W]

2834. C-3 sterol dehydrogenase (4-methylzymosterol)
   NAD + 4beta-methylzymosterol-4alpha-carboxylic acid -> H+ + NADH + carbon dioxide + 3-dehydro-4-methylzymosterol  (cytoplasm)
   Genes: ERG26 [YGL001C]

2835. C-3 sterol keto reductase (4-methylzymosterol)
   H+ + NADPH + 3-dehydro-4-methylzymosterol -> NADP(+) + 4alpha-methylzymosterol  (cytoplasm)
   Genes: ERG27 [YLR100W]

2836. C-4 methyl sterol oxidase
   H+ + NADPH + oxygen + 4alpha-methylzymosterol -> H2O + NADP(+) + zymosterol intermediate 1a  (cytoplasm)
   Genes: ERG25 [YGR060W]

2837. C-4 methyl sterol oxidase
   H+ + NADPH + oxygen + zymosterol intermediate 1a -> 2 H2O + NADP(+) + zymosterol intermediate 1b  (cytoplasm)
   Genes: ERG25 [YGR060W]

2838. C-4 methyl sterol oxidase
   H+ + NADPH + oxygen + zymosterol intermediate 1b -> H2O + NADP(+) + zymosterol intermediate 1c  (cytoplasm)
   Genes: ERG25 [YGR060W]

2839. lysyl-tRNA synthetase
   ATP + L-lysine + tRNA(Lys) -> AMP + diphosphate + Lys-tRNA(Lys)  (mitochondrion)
   Genes: MSK1 [YNL073W]

2840. MIPC synthase
   GDP-alpha-D-mannose + inositol-P-ceramide A (C24) -> GDP + mannosylinositol phosphorylceramide A (C24)  (Golgi)
   Genes: CSG2 [YBR036C] and CSH1 [YBR161W]

2841. MIPC synthase
   GDP-alpha-D-mannose + inositol-P-ceramide A (C24) -> GDP + mannosylinositol phosphorylceramide A (C24)  (Golgi)
   Genes: CSG2 [YBR036C] and SUR1 [YPL057C]

2842. MIPC synthase
   GDP-alpha-D-mannose + inositol-P-ceramide A (C26) -> GDP + mannosylinositol phosphorylceramide A (C26)  (Golgi)
   Genes: CSG2 [YBR036C] and CSH1 [YBR161W]

2843. MIPC synthase
   GDP-alpha-D-mannose + inositol-P-ceramide A (C26) -> GDP + mannosylinositol phosphorylceramide A (C26)  (Golgi)
   Genes: CSG2 [YBR036C] and SUR1 [YPL057C]

2844. MIPC synthase
   GDP-alpha-D-mannose + inositol-P-ceramide B' (C24) -> GDP + mannosylinositol phosphorylceramide B' (C24)  (Golgi)
   Genes: CSG2 [YBR036C] and CSH1 [YBR161W]

2845. MIPC synthase
   GDP-alpha-D-mannose + inositol-P-ceramide B' (C24) -> GDP + mannosylinositol phosphorylceramide B' (C24)  (Golgi)
   Genes: CSG2 [YBR036C] and SUR1 [YPL057C]

2846. MIPC synthase
   GDP-alpha-D-mannose + inositol-P-ceramide B' (C26) -> GDP + mannosylinositol phosphorylceramide B' (C26)  (Golgi)
   Genes: CSG2 [YBR036C] and CSH1 [YBR161W]

2847. MIPC synthase
   GDP-alpha-D-mannose + inositol-P-ceramide B' (C26) -> GDP + mannosylinositol phosphorylceramide B' (C26)  (Golgi)
   Genes: CSG2 [YBR036C] and SUR1 [YPL057C]

2848. MIPC synthase
   GDP-alpha-D-mannose + inositol-P-ceramide B (C24) -> GDP + mannosylinositol phosphorylceramide B (C24)  (Golgi)
   Genes: CSG2 [YBR036C] and CSH1 [YBR161W]

2849. MIPC synthase
   GDP-alpha-D-mannose + inositol-P-ceramide B (C24) -> GDP + mannosylinositol phosphorylceramide B (C24)  (Golgi)
   Genes: CSG2 [YBR036C] and SUR1 [YPL057C]

2850. MIPC synthase
   GDP-alpha-D-mannose + inositol-P-ceramide B (C26) -> GDP + mannosylinositol phosphorylceramide B (C26)  (Golgi)
   Genes: CSG2 [YBR036C] and CSH1 [YBR161W]

2851. MIPC synthase
   GDP-alpha-D-mannose + inositol-P-ceramide B (C26) -> GDP + mannosylinositol phosphorylceramide B (C26)  (Golgi)
   Genes: CSG2 [YBR036C] and SUR1 [YPL057C]

2852. MIPC synthase
   GDP-alpha-D-mannose + inositol-P-ceramide C (C24) -> GDP + mannosylinositol phosphorylceramide C (C24)  (Golgi)
   Genes: CSG2 [YBR036C] and CSH1 [YBR161W]

2853. MIPC synthase
   GDP-alpha-D-mannose + inositol-P-ceramide C (C24) -> GDP + mannosylinositol phosphorylceramide C (C24)  (Golgi)
   Genes: CSG2 [YBR036C] and SUR1 [YPL057C]

2854. MIPC synthase
   GDP-alpha-D-mannose + inositol-P-ceramide C (C26) -> GDP + mannosylinositol phosphorylceramide C (C26)  (Golgi)
   Genes: CSG2 [YBR036C] and CSH1 [YBR161W]

2855. MIPC synthase
   GDP-alpha-D-mannose + inositol-P-ceramide C (C26) -> GDP + mannosylinositol phosphorylceramide C (C26)  (Golgi)
   Genes: CSG2 [YBR036C] and SUR1 [YPL057C]

2856. MIPC synthase
   GDP-alpha-D-mannose + inositol-P-ceramide D (C24) -> GDP + mannosylinositol phosphorylceramide D (C24)  (Golgi)
   Genes: CSG2 [YBR036C] and CSH1 [YBR161W]

2857. MIPC synthase
   GDP-alpha-D-mannose + inositol-P-ceramide D (C24) -> GDP + mannosylinositol phosphorylceramide D (C24)  (Golgi)
   Genes: CSG2 [YBR036C] and SUR1 [YPL057C]

2858. MIPC synthase
   GDP-alpha-D-mannose + inositol-P-ceramide D (C26) -> GDP + mannosylinositol phosphorylceramide D (C26)  (Golgi)
   Genes: CSG2 [YBR036C] and CSH1 [YBR161W]

2859. MIPC synthase
   GDP-alpha-D-mannose + inositol-P-ceramide D (C26) -> GDP + mannosylinositol phosphorylceramide D (C26)  (Golgi)
   Genes: CSG2 [YBR036C] and SUR1 [YPL057C]

2860. NAD diphosphatase
   NAD + H2O -> 2 H+ + AMP + NMN  (peroxisome)
   Genes: NPY1 [YGL067W]

2861. NAD kinase
   NAD + ATP -> H+ + NADP(+) + ADP  (cytoplasm)
   Genes: YEF1 [YEL041W]

2862. NAD kinase
   NAD + ATP -> H+ + NADP(+) + ADP  (cytoplasm)
   Genes: UTR1 [YJR049C]

2863. NAD kinase
   NAD + ATP -> H+ + NADP(+) + ADP  (mitochondrion)
   Genes: YEF1 [YEL041W]

2864. NAD kinase
   NAD + ATP -> H+ + NADP(+) + ADP  (mitochondrion)
   Genes: UTR1 [YJR049C]

2865. NAD kinase
   NAD + ATP -> H+ + NADP(+) + ADP  (mitochondrion)
   Genes: POS5 [YPL188W]

2866. NAD nucleosidase nuclear
   H2O + NAD -> H+ + ADP-ribose + nicotinamide  (nucleus)
   Genes: SIR2 [YDL042C]

2867. NAD nucleosidase nuclear
   H2O + NAD -> H+ + ADP-ribose + nicotinamide  (nucleus)
   Genes: HST4 [YDR191W]

2868. NAD nucleosidase nuclear
   H2O + NAD -> H+ + ADP-ribose + nicotinamide  (nucleus)
   Genes: HST1 [YOL068C]

2869. NAD nucleosidase nuclear
   H2O + NAD -> H+ + ADP-ribose + nicotinamide  (nucleus)
   Genes: HST3 [YOR025W]

2870. NAD nucleosidase nuclear
   H2O + NAD -> H+ + ADP-ribose + nicotinamide  (nucleus)
   Genes: HST2 [YPL015C]

2871. NADH kinase
   NADH + ATP -> H+ + NADPH + ADP  (cytoplasm)
   Genes: YEF1 [YEL041W]

2872. NADH kinase
   NADH + ATP -> H+ + NADPH + ADP  (cytoplasm)
   Genes: UTR1 [YJR049C]

2873. NADH kinase mitochondrial
   NADH + ATP -> H+ + NADPH + ADP  (mitochondrion)
   Genes: YEF1 [YEL041W]

2874. NADH kinase mitochondrial
   NADH + ATP -> H+ + NADPH + ADP  (mitochondrion)
   Genes: UTR1 [YJR049C]

2875. NADH kinase mitochondrial
   NADH + ATP -> H+ + NADPH + ADP  (mitochondrion)
   Genes: POS5 [YPL188W]

2876. NADH:ubiquinone oxidoreductase
   H+ + NADH + ubiquinone-6 -> NAD + ubiquinol-6  (mitochondrion)
   Genes: NDI1 [YML120C]

2877. NAPRtase
   H+ + nicotinate + PRPP -> diphosphate + nicotinic acid D-ribonucleotide  (mitochondrion)
   Genes: NPT1 [YOR209C]

2878. nicotinamide-nucleotide adenylyltransferase
   ATP + H+ + NMN -> diphosphate + NAD  (nucleus)
   Genes: NMA2 [YGR010W]

2879. nicotinamide-nucleotide adenylyltransferase
   ATP + H+ + NMN -> diphosphate + NAD  (nucleus)
   Genes: NMA1 [YLR328W]

2880. nicotinate-nucleotide diphosphorylase (carboxylating)
   2 H+ + PRPP + quinolinate -> carbon dioxide + diphosphate + nicotinic acid D-ribonucleotide  (mitochondrion)
   Genes: BNA6 [YFR047C]

2881. nucleoside diphosphatase
   H2O + ADP -> H+ + phosphate + AMP  (cytoplasm)
   Genes: YND1 [YER005W]

2882. nucleoside diphosphatase
   H2O + GDP -> H+ + phosphate + GMP  (cytoplasm)
   Genes: YND1 [YER005W]

2883. nucleoside diphosphatase
   UDP + H2O -> H+ + phosphate + UMP  (cytoplasm)
   Genes: YND1 [YER005W]

2884. nucleoside diphosphatase
   H2O + UDP -> H+ + phosphate + UMP  (Golgi)
   Genes: GDA1 [YEL042W]

2885. nucleoside diphosphate kinase
   ATP + GDP -> ADP + GTP  (cytoplasm)
   Genes: YNK1 [YKL067W]

2886. nucleoside triphosphatase
   H2O + GTP -> H+ + phosphate + GDP  (cytoplasm)
   Genes: FUN12 [YAL035W]

2887. nucleoside triphosphatase
   H2O + GTP -> H+ + phosphate + GDP  (cytoplasm)
   Genes: DNM1 [YLL001W]

2888. nucleoside triphosphatase
   H2O + GTP -> H+ + phosphate + GDP  (cytoplasm)
   Genes: YND1 [YER005W]

2889. nucleoside-diphosphatase (GDP), Golgi
   GDP + H2O -> H+ + phosphate + GMP  (Golgi)
   Genes: GDA1 [YEL042W]

2890. nucleoside-diphosphate kinase (ATP:UDP)
   UDP + ATP -> ADP + UTP  (cytoplasm)
   Genes: YNK1 [YKL067W]

2891. phenylalanyl-tRNA synthetase
   ATP + L-phenylalanine + tRNA(Phe) -> AMP + diphosphate + Phe-tRNA(Phe)  (mitochondrion)
   Genes: MSF1 [YPR047W]

2892. porphobilinogen synthase
   2 5-aminolevulinate -> H+ + 2 H2O + porphobilinogen  (cytoplasm)
   Genes: HEM2 [YGL040C]

2893. hydroxymethylbilane synthase
   H2O + 4 porphobilinogen -> 4 ammonium + preuroporphyrinogen  (cytoplasm)
   Genes: HEM3 [YDL205C]

2894. uroporphyrinogen-III synthase
   preuroporphyrinogen -> H2O + uroporphyrinogen III  (cytoplasm)
   Genes: HEM4 [YOR278W]

2895. uroporphyrinogen decarboxylase (uroporphyrinogen III)
   4 H+ + uroporphyrinogen III -> 4 carbon dioxide + coproporphyrinogen III  (cytoplasm)
   Genes: HEM12 [YDR047W]

2896. coproporphyrinogen oxidase (O2 required)
   2 H+ + oxygen + coproporphyrinogen III -> 2 H2O + 2 carbon dioxide + protoporphyrinogen  (cytoplasm)
   Genes: HEM13 [YDR044W]

2897. proline oxidase (NAD)
   FAD + L-proline -> 1-pyrroline-5-carboxylate + FADH2  (mitochondrion)
   Genes: PUT1 [YLR142W]

2898. protoporphyrinogen oxidase
   3 oxygen + 2 protoporphyrinogen -> 6 H2O + 2 protoporphyrin  (mitochondrion)
   Genes: HEM14 [YER014W]

2899. ferrochelatase
   iron(2+) + protoporphyrin -> 2 H+ + ferroheme b  (mitochondrion)
   Genes: HEM15 [YOR176W]

2900. Heme O synthase
   H2O + ferroheme b + farnesyl diphosphate -> diphosphate + heme o  (mitochondrion)
   Genes: COX10 [YPL172C]

2901. heme O monooxygenase
   NADH + oxygen + heme o -> H2O + NAD + heme a  (mitochondrion)
   Genes: COX15 [YER141W]

2902. heme O monooxygenase
   NADH + oxygen + heme o -> H2O + NAD + heme a  (mitochondrion)
   Genes: ARH1 [YDR376W] and YAH1 [YPL252C]

2903. Cytochrome c apocytochrome-c-lyase
   ferroheme b + Apocytochrome c -> Cytochrome c  (mitochondrion)
   Genes: CYC3 [YAL039C]

2904. Cytochrome c apocytochrome-c-lyase
   Cytochrome c -> ferroheme b + Apocytochrome c  (mitochondrion)
   Genes: CYC3 [YAL039C]

2905. Cytochrome c apocytochrome-c-lyase
   ferroheme b + Apocytochrome c -> Cytochrome c  (mitochondrion)
   Genes: CYT2 [YKL087C]

2906. Cytochrome c apocytochrome-c-lyase
   Cytochrome c -> ferroheme b + Apocytochrome c  (mitochondrion)
   Genes: CYT2 [YKL087C]

2907. purine-nucleoside phosphorylase
   phosphate + nicotinamide ribose -> H+ + nicotinamide + alpha-D-ribose 1-phosphate(2-)  (cytoplasm)
   Genes: URH1 [YDR400W] and MEU1 [YLR017W] and PNP1 [YLR209C]

2908. riboflavin kinase
   ATP + riboflavin -> H+ + ADP + FMN  (mitochondrion)
   Genes: FMN1 [YDR236C]

2909. FMN adenylyltransferase
   H+ + ATP + FMN -> diphosphate + FAD  (mitochondrion)
   Genes: FAD1 [YDL045C]

2910. ribonucleotide reductase
   ADP + TRX1 -> H2O + dADP + TRX1 disulphide  (nucleus)
   Genes: RNR1 [YER070W]

2911. ribonucleotide reductase
   ADP + TRX1 -> H2O + dADP + TRX1 disulphide  (nucleus)
   Genes: RNR4 [YGR180C]

2912. ribonucleotide reductase
   ADP + TRX1 -> H2O + dADP + TRX1 disulphide  (nucleus)
   Genes: RNR3 [YIL066C]

2913. ribonucleotide reductase
   ADP + TRX1 -> H2O + dADP + TRX1 disulphide  (nucleus)
   Genes: RNR2 [YJL026W]

2914. ribonucleotide reductase
   TRX1 + CDP -> H2O + TRX1 disulphide + dCDP  (nucleus)
   Genes: RNR1 [YER070W]

2915. ribonucleotide reductase
   TRX1 + CDP -> H2O + TRX1 disulphide + dCDP  (nucleus)
   Genes: RNR4 [YGR180C]

2916. ribonucleotide reductase
   TRX1 + CDP -> H2O + TRX1 disulphide + dCDP  (nucleus)
   Genes: RNR3 [YIL066C]

2917. ribonucleotide reductase
   TRX1 + CDP -> H2O + TRX1 disulphide + dCDP  (nucleus)
   Genes: RNR2 [YJL026W]

2918. ribonucleotide reductase
   TRX1 + GDP -> H2O + TRX1 disulphide + dGDP  (nucleus)
   Genes: RNR1 [YER070W]

2919. ribonucleotide reductase
   TRX1 + GDP -> H2O + TRX1 disulphide + dGDP  (nucleus)
   Genes: RNR4 [YGR180C]

2920. ribonucleotide reductase
   TRX1 + GDP -> H2O + TRX1 disulphide + dGDP  (nucleus)
   Genes: RNR3 [YIL066C]

2921. ribonucleotide reductase
   TRX1 + GDP -> H2O + TRX1 disulphide + dGDP  (nucleus)
   Genes: RNR2 [YJL026W]

2922. ribosylnicotinamide kinase
   ATP + nicotinamide ribose -> H+ + ADP + NMN  (cytoplasm)
   Genes: NRK1 [YNL129W]

2923. nicotinamide-nucleotide adenylyltransferase
   H+ + ATP + NMN -> NAD + diphosphate  (cytoplasm)
   Genes: POF1 [YCL047C]

2924. nicotinamide-nucleotide adenylyltransferase
   H+ + ATP + NMN -> NAD + diphosphate  (cytoplasm)
   Genes: NMA1 [YLR328W]

2925. squalene epoxidase (NAD)
   H+ + oxygen + NADH + squalene -> H2O + (S)-2,3-epoxysqualene + NAD  (endoplasmic reticulum)
   Genes: ERG1 [YGR175C]

2926. squalene epoxidase (NADP)
   H+ + NADPH + oxygen + squalene -> NADP(+) + H2O + (S)-2,3-epoxysqualene  (endoplasmic reticulum)
   Genes: ERG1 [YGR175C]

2927. sucrose hydrolyzing enxyme
   H2O + sucrose -> D-glucose + D-fructose  (extracellular)
   Genes: SUC2 [YIL162W]

2928. thiamin diphosphatase
   2 H2O + TDP -> 2 phosphate + H+ + thiamine  (extracellular)
   Genes: PHO3 [YBR092C]

2929. thiamin phosphatase
   H2O + TMP -> phosphate + thiamine  (extracellular)
   Genes: PHO3 [YBR092C]

2930. thioredoxin
   TRX1 + hydrogen peroxide -> 2 H2O + TRX1 disulphide  (nucleus)
   Genes: TRX2 [YGR209C] and DOT5 [YIL010W]

2931. thioredoxin
   TRX1 + hydrogen peroxide -> 2 H2O + TRX1 disulphide  (nucleus)
   Genes: DOT5 [YIL010W] and TRX1 [YLR043C]

2932. threonyl-tRNA synthetase
   ATP + L-threonine + tRNA(Thr) -> AMP + diphosphate + Thr-tRNA(Thr)  (mitochondrion)
   Genes: MST1 [YKL194C]

2933. trans-pentaprenyltranstransferase
   isopentenyl diphosphate + pentaprenyl diphosphate -> diphosphate + hexaprenyl diphosphate  (mitochondrion)
   Genes: COQ1 [YBR003W]

2934. tryptophanyl-tRNA synthetase
   ATP + L-tryptophan + tRNA(Trp) -> AMP + diphosphate + Trp-tRNA(Trp)  (mitochondrion)
   Genes: MSW1 [YDR268W]

2935. tyrosyl-tRNA synthetase
   ATP + L-tyrosine + tRNA(Tyr) -> AMP + diphosphate + Tyr-tRNA(Tyr)  (mitochondrion)
   Genes: MSY1 [YPL097W]

2936. UMP kinase
   ATP + UMP -> ADP + UDP  (nucleus)
   Genes: URA6 [YKL024C]

2937. uridylate kinase (dUMP)
   ATP + dUMP -> ADP + dUDP  (nucleus)
   Genes: URA6 [YKL024C]

2938. xylose reductase
   H+ + NADPH + D-xylose -> NADP(+) + xylitol  (cytoplasm)
   Genes: GRE3 [YHR104W]

2939. 5'-nucleotidase (AMP)
   H2O + AMP -> phosphate + adenosine  (cytoplasm)

2940. 5-formyltetrahydrofolate:10-formyltetrahydrofolate isomerase
   H2O + ATP + 5-formyltetrahydrofolic acid -> H+ + phosphate + ADP + 10-formyl-THF  (cytoplasm)
   Genes: FAU1 [YER183C]

2941. bicarbonate formation
   H2O + carbon dioxide <-> H+ + bicarbonate  (mitochondrion)

2942. threonylcarbamoyladenylate synthase in mitochondrion
   ATP + bicarbonate + L-threonine -> H2O + diphosphate + TC-AMP  (mitochondrion)

2943. bicarbonate formation
   H2O + carbon dioxide <-> H+ + bicarbonate  (nucleus)

2944. bicarbonate formation
   H2O + carbon dioxide -> H+ + bicarbonate  (cytoplasm)
   Genes: NCE103 [YNL036W]

2945. bicarbonate formation
   H+ + bicarbonate -> H2O + carbon dioxide  (cytoplasm)
   Genes: NCE103 [YNL036W]

2946. bicarbonate formation
   H2O + carbon dioxide <-> H+ + bicarbonate  (extracellular)

2947. CMP nucleosidase
   H2O + CMP -> cytosine + ribose-5-phosphate  (cytoplasm)

2948. cytosine deaminase
   H+ + H2O + cytosine -> ammonium + uracil  (cytoplasm)
   Genes: FCY1 [YPR062W]

2949. cytidylate kinase (CMP)
   CMP + ATP -> ADP + CDP  (cytoplasm)

2950. ATP deamination
   H+ + H2O + ATP -> ammonium + ITP  (cytoplasm)

2951. nucleoside triphosphatase
   H2O + ITP -> H+ + phosphate + IDP  (cytoplasm)
   Genes: YND1 [YER005W]

2952. nucleoside diphosphatase
   H2O + IDP -> H+ + phosphate + IMP  (cytoplasm)
   Genes: YND1 [YER005W]

2953. nucleoside diphosphate kinase
   ATP + IDP -> ADP + ITP  (cytoplasm)
   Genes: YNK1 [YKL067W]

2954. ADP deamination
   H+ + H2O + ADP -> ammonium + IDP  (cytoplasm)

2955. PS decarboxylase (1-16:0, 2-16:1), mitochondrial membrane
   H+ + phosphatidyl-L-serine (1-16:0, 2-16:1) -> carbon dioxide + phosphatidylethanolamine (1-16:0, 2-16:1)  (mitochondrial membrane)
   Genes: PSD1 [YNL169C]

2956. PS decarboxylase (1-16:1, 2-16:1), mitochondrial membrane
   H+ + phosphatidyl-L-serine (1-16:1, 2-16:1) -> carbon dioxide + phosphatidylethanolamine (1-16:1, 2-16:1)  (mitochondrial membrane)
   Genes: PSD1 [YNL169C]

2957. PS decarboxylase (1-18:0, 2-16:1), mitochondrial membrane
   H+ + phosphatidyl-L-serine (1-18:0, 2-16:1) -> carbon dioxide + phosphatidylethanolamine (1-18:0, 2-16:1)  (mitochondrial membrane)
   Genes: PSD1 [YNL169C]

2958. PS decarboxylase (1-18:1, 2-16:1), mitochondrial membrane
   H+ + phosphatidyl-L-serine (1-18:1, 2-16:1) -> carbon dioxide + phosphatidylethanolamine (1-18:1, 2-16:1)  (mitochondrial membrane)
   Genes: PSD1 [YNL169C]

2959. PS decarboxylase (1-16:0, 2-18:1), mitochondrial membrane
   H+ + phosphatidyl-L-serine (1-16:0, 2-18:1) -> carbon dioxide + phosphatidylethanolamine (1-16:0, 2-18:1)  (mitochondrial membrane)
   Genes: PSD1 [YNL169C]

2960. PS decarboxylase (1-16:1, 2-18:1), mitochondrial membrane
   H+ + phosphatidyl-L-serine (1-16:1, 2-18:1) -> carbon dioxide + phosphatidylethanolamine (1-16:1, 2-18:1)  (mitochondrial membrane)
   Genes: PSD1 [YNL169C]

2961. PS decarboxylase (1-18:0, 2-18:1), mitochondrial membrane
   H+ + phosphatidyl-L-serine (1-18:0, 2-18:1) -> carbon dioxide + phosphatidylethanolamine (1-18:0, 2-18:1)  (mitochondrial membrane)
   Genes: PSD1 [YNL169C]

2962. PS decarboxylase (1-18:1, 2-18:1), mitochondrial membrane
   H+ + phosphatidyl-L-serine (1-18:1, 2-18:1) -> carbon dioxide + phosphatidylethanolamine (1-18:1, 2-18:1)  (mitochondrial membrane)
   Genes: PSD1 [YNL169C]

2963. PS decarboxylase (1-16:0, 2-16:1), Golgi membrane
   phosphatidyl-L-serine (1-16:0, 2-16:1) + H+ -> carbon dioxide + phosphatidylethanolamine (1-16:0, 2-16:1)  (Golgi membrane)
   Genes: PSD2 [YGR170W]

2964. PS decarboxylase (1-16:1, 2-16:1), Golgi membrane
   H+ + phosphatidyl-L-serine (1-16:1, 2-16:1) -> carbon dioxide + phosphatidylethanolamine (1-16:1, 2-16:1)  (Golgi membrane)
   Genes: PSD2 [YGR170W]

2965. PS decarboxylase (1-18:0, 2-16:1), Golgi membrane
   H+ + phosphatidyl-L-serine (1-18:0, 2-16:1) -> carbon dioxide + phosphatidylethanolamine (1-18:0, 2-16:1)  (Golgi membrane)
   Genes: PSD2 [YGR170W]

2966. PS decarboxylase (1-18:1, 2-16:1), Golgi membrane
   H+ + phosphatidyl-L-serine (1-18:1, 2-16:1) -> carbon dioxide + phosphatidylethanolamine (1-18:1, 2-16:1)  (Golgi membrane)
   Genes: PSD2 [YGR170W]

2967. PS decarboxylase (1-16:0, 2-18:1), Golgi membrane
   H+ + phosphatidyl-L-serine (1-16:0, 2-18:1) -> carbon dioxide + phosphatidylethanolamine (1-16:0, 2-18:1)  (Golgi membrane)
   Genes: PSD2 [YGR170W]

2968. PS decarboxylase (1-16:1, 2-18:1), Golgi membrane
   H+ + phosphatidyl-L-serine (1-16:1, 2-18:1) -> carbon dioxide + phosphatidylethanolamine (1-16:1, 2-18:1)  (Golgi membrane)
   Genes: PSD2 [YGR170W]

2969. PS decarboxylase (1-18:0, 2-18:1), Golgi membrane
   H+ + phosphatidyl-L-serine (1-18:0, 2-18:1) -> carbon dioxide + phosphatidylethanolamine (1-18:0, 2-18:1)  (Golgi membrane)
   Genes: PSD2 [YGR170W]

2970. PS decarboxylase (1-18:1, 2-18:1), Golgi membrane
   H+ + phosphatidyl-L-serine (1-18:1, 2-18:1) -> carbon dioxide + phosphatidylethanolamine (1-18:1, 2-18:1)  (Golgi membrane)
   Genes: PSD2 [YGR170W]

2971. PS decarboxylase (1-16:0, 2-16:1), vacuolar membrane
   phosphatidyl-L-serine (1-16:0, 2-16:1) + H+ -> carbon dioxide + phosphatidylethanolamine (1-16:0, 2-16:1)  (vacuolar membrane)
   Genes: PSD2 [YGR170W]

2972. PS decarboxylase (1-16:1, 2-16:1), vacuolar membrane
   H+ + phosphatidyl-L-serine (1-16:1, 2-16:1) -> carbon dioxide + phosphatidylethanolamine (1-16:1, 2-16:1)  (vacuolar membrane)
   Genes: PSD2 [YGR170W]

2973. PS decarboxylase (1-18:0, 2-16:1), vacuolar membrane
   H+ + phosphatidyl-L-serine (1-18:0, 2-16:1) -> carbon dioxide + phosphatidylethanolamine (1-18:0, 2-16:1)  (vacuolar membrane)
   Genes: PSD2 [YGR170W]

2974. PS decarboxylase (1-18:1, 2-16:1), vacuolar membrane
   H+ + phosphatidyl-L-serine (1-18:1, 2-16:1) -> carbon dioxide + phosphatidylethanolamine (1-18:1, 2-16:1)  (vacuolar membrane)
   Genes: PSD2 [YGR170W]

2975. PS decarboxylase (1-16:0, 2-18:1), vacuolar membrane
   H+ + phosphatidyl-L-serine (1-16:0, 2-18:1) -> carbon dioxide + phosphatidylethanolamine (1-16:0, 2-18:1)  (vacuolar membrane)
   Genes: PSD2 [YGR170W]

2976. PS decarboxylase (1-16:1, 2-18:1), vacuolar membrane
   H+ + phosphatidyl-L-serine (1-16:1, 2-18:1) -> carbon dioxide + phosphatidylethanolamine (1-16:1, 2-18:1)  (vacuolar membrane)
   Genes: PSD2 [YGR170W]

2977. PS decarboxylase (1-18:0, 2-18:1), vacuolar membrane
   H+ + phosphatidyl-L-serine (1-18:0, 2-18:1) -> carbon dioxide + phosphatidylethanolamine (1-18:0, 2-18:1)  (vacuolar membrane)
   Genes: PSD2 [YGR170W]

2978. PS decarboxylase (1-18:1, 2-18:1), vacuolar membrane
   H+ + phosphatidyl-L-serine (1-18:1, 2-18:1) -> carbon dioxide + phosphatidylethanolamine (1-18:1, 2-18:1)  (vacuolar membrane)
   Genes: PSD2 [YGR170W]

2979. phosphatidylinositol 4-kinase (1-16:0, 2-16:1), vacuolar membrane
   1-phosphatidyl-1D-myo-inositol (1-16:0, 2-16:1) + ATP -> H+ + ADP + 1-phosphatidyl-1D-myo-inositol 4-phosphate (1-16:0, 2-16:1)  (vacuolar membrane)
   Genes: LSB6 [YJL100W]

2980. phosphatidylinositol 4-kinase (1-16:1, 2-16:1), vacuolar membrane
   ATP + 1-phosphatidyl-1D-myo-inositol (1-16:1, 2-16:1) -> H+ + ADP + 1-phosphatidyl-1D-myo-inositol 4-phosphate (1-16:1, 2-16:1)  (vacuolar membrane)
   Genes: LSB6 [YJL100W]

2981. phosphatidylinositol 4-kinase (1-18:0, 2-16:1), vacuolar membrane
   ATP + 1-phosphatidyl-1D-myo-inositol (1-18:0, 2-16:1) -> H+ + ADP + 1-phosphatidyl-1D-myo-inositol 4-phosphate (1-18:0, 2-16:1)  (vacuolar membrane)
   Genes: LSB6 [YJL100W]

2982. phosphatidylinositol 4-kinase (1-18:1, 2-16:1), vacuolar membrane
   ATP + 1-phosphatidyl-1D-myo-inositol (1-18:1, 2-16:1) -> H+ + ADP + 1-phosphatidyl-1D-myo-inositol 4-phosphate (1-18:1, 2-16:1)  (vacuolar membrane)
   Genes: LSB6 [YJL100W]

2983. phosphatidylinositol 4-kinase (1-16:0, 2-18:1), vacuolar membrane
   ATP + 1-phosphatidyl-1D-myo-inositol (1-16:0, 2-18:1) -> H+ + ADP + 1-phosphatidyl-1D-myo-inositol 4-phosphate (1-16:0, 2-18:1)  (vacuolar membrane)
   Genes: LSB6 [YJL100W]

2984. phosphatidylinositol 4-kinase (1-16:1, 2-18:1), vacuolar membrane
   ATP + 1-phosphatidyl-1D-myo-inositol (1-16:1, 2-18:1) -> H+ + ADP + 1-phosphatidyl-1D-myo-inositol 4-phosphate (1-16:1, 2-18:1)  (vacuolar membrane)
   Genes: LSB6 [YJL100W]

2985. phosphatidylinositol 4-kinase (1-18:0, 2-18:1), vacuolar membrane
   ATP + 1-phosphatidyl-1D-myo-inositol (1-18:0, 2-18:1) -> H+ + ADP + 1-phosphatidyl-1D-myo-inositol 4-phosphate (1-18:0, 2-18:1)  (vacuolar membrane)
   Genes: LSB6 [YJL100W]

2986. phosphatidylinositol 4-kinase (1-18:1, 2-18:1), vacuolar membrane
   ATP + 1-phosphatidyl-1D-myo-inositol (1-18:1, 2-18:1) -> H+ + ADP + 1-phosphatidyl-1D-myo-inositol 4-phosphate (1-18:1, 2-18:1)  (vacuolar membrane)
   Genes: LSB6 [YJL100W]

2987. phosphatidylinositol 4-kinase (1-16:0, 2-16:1), nucleus
   ATP + 1-phosphatidyl-1D-myo-inositol (1-16:0, 2-16:1) -> H+ + ADP + 1-phosphatidyl-1D-myo-inositol 4-phosphate (1-16:0, 2-16:1)  (nucleus)
   Genes: PIK1 [YNL267W]

2988. PI 4-P 5-kinase (1-16:0, 2-16:1), nucleus
   ATP + 1-phosphatidyl-1D-myo-inositol 4-phosphate (1-16:0, 2-16:1) -> H+ + ADP + 1-phosphatidyl-1D-myo-inositol 4,5-bisphosphate (1-16:0, 2-16:1)  (nucleus)
   Genes: MSS4 [YDR208W]

2989. PI 4,5-P2 phospholipase C (1-16:0, 2-16:1), nucleus
   H2O + 1-phosphatidyl-1D-myo-inositol 4,5-bisphosphate (1-16:0, 2-16:1) -> H+ + 1D-myo-inositol 1,4,5-trisphosphate + diglyceride (1-16:0, 2-16:1)  (nucleus)
   Genes: PLC1 [YPL268W]

2990. inositol-1,4,5-triphosphate 6-kinase, nucleus
   ATP + H+ + 1D-myo-inositol 1,4,5-trisphosphate -> ADP + 1D-myo-inositol 1,4,5,6-tetrakisphosphate  (nucleus)
   Genes: ARG82 [YDR173C]

2991. inositol-1,4,5,6- tetrakisphosphate 3-kinase, nucleus
   ATP + H+ + 1D-myo-inositol 1,4,5,6-tetrakisphosphate -> ADP + myo-inositol 1,3,4,5,6-pentakisphosphate  (nucleus)
   Genes: ARG82 [YDR173C]

2992. inositol-1,3,4,5,6-pentakisphosphate 2-kinase
   ATP + H+ + myo-inositol 1,3,4,5,6-pentakisphosphate -> ADP + myo-inositol hexakisphosphate  (nucleus)
   Genes: IPK1 [YDR315C]

2993. inositol-1,4,5-trisphosphate 3-kinase, nucleus
   ATP + H+ + 1D-myo-inositol 1,4,5-trisphosphate -> ADP + 1D-myo-inositol 1,3,4,5-tetrakisphosphate  (nucleus)
   Genes: ARG82 [YDR173C]

2994. inositol-1,3,4,5-triphosphate 6-kinase, nucleus
   ATP + H+ + 1D-myo-inositol 1,3,4,5-tetrakisphosphate -> ADP + myo-inositol 1,3,4,5,6-pentakisphosphate  (nucleus)
   Genes: ARG82 [YDR173C]

2995. phosphatidylinositol 4-kinase (1-16:1, 2-16:1), nucleus
   ATP + 1-phosphatidyl-1D-myo-inositol (1-16:1, 2-16:1) -> H+ + ADP + 1-phosphatidyl-1D-myo-inositol 4-phosphate (1-16:1, 2-16:1)  (nucleus)
   Genes: PIK1 [YNL267W]

2996. PI 4-P 5-kinase (1-16:1, 2-16:1), nucleus
   ATP + 1-phosphatidyl-1D-myo-inositol 4-phosphate (1-16:1, 2-16:1) -> H+ + ADP + 1-phosphatidyl-1D-myo-inositol 4,5-bisphosphate (1-16:1, 2-16:1)  (nucleus)
   Genes: MSS4 [YDR208W]

2997. PI 4,5-P2 phospholipase C (1-16:1, 2-16:1), nucleus
   H2O + 1-phosphatidyl-1D-myo-inositol 4,5-bisphosphate (1-16:1, 2-16:1) -> H+ + 1D-myo-inositol 1,4,5-trisphosphate + diglyceride (1-16:1, 2-16:1)  (nucleus)
   Genes: PLC1 [YPL268W]

2998. phosphatidylinositol 4-kinase (1-18:0, 2-16:1), nucleus
   ATP + 1-phosphatidyl-1D-myo-inositol (1-18:0, 2-16:1) -> H+ + ADP + 1-phosphatidyl-1D-myo-inositol 4-phosphate (1-18:0, 2-16:1)  (nucleus)
   Genes: PIK1 [YNL267W]

2999. PI 4-P 5-kinase (1-18:0, 2-16:1), nucleus
   ATP + 1-phosphatidyl-1D-myo-inositol 4-phosphate (1-18:0, 2-16:1) -> H+ + ADP + 1-phosphatidyl-1D-myo-inositol 4,5-bisphosphate (1-18:0, 2-16:1)  (nucleus)
   Genes: MSS4 [YDR208W]

3000. PI 4,5-P2 phospholipase C (1-18:0, 2-16:1), nucleus
   H2O + 1-phosphatidyl-1D-myo-inositol 4,5-bisphosphate (1-18:0, 2-16:1) -> H+ + 1D-myo-inositol 1,4,5-trisphosphate + diglyceride (1-18:0, 2-16:1)  (nucleus)
   Genes: PLC1 [YPL268W]

3001. phosphatidylinositol 4-kinase (1-18:1, 2-16:1), nucleus
   ATP + 1-phosphatidyl-1D-myo-inositol (1-18:1, 2-16:1) -> H+ + ADP + 1-phosphatidyl-1D-myo-inositol 4-phosphate (1-18:1, 2-16:1)  (nucleus)
   Genes: PIK1 [YNL267W]

3002. PI 4-P 5-kinase (1-18:1, 2-16:1), nucleus
   ATP + 1-phosphatidyl-1D-myo-inositol 4-phosphate (1-18:1, 2-16:1) -> H+ + ADP + 1-phosphatidyl-1D-myo-inositol 4,5-bisphosphate (1-18:1, 2-16:1)  (nucleus)
   Genes: MSS4 [YDR208W]

3003. PI 4,5-P2 phospholipase C (1-18:1, 2-16:1), nucleus
   H2O + 1-phosphatidyl-1D-myo-inositol 4,5-bisphosphate (1-18:1, 2-16:1) -> H+ + 1D-myo-inositol 1,4,5-trisphosphate + diglyceride (1-18:1, 2-16:1)  (nucleus)
   Genes: PLC1 [YPL268W]

3004. phosphatidylinositol 4-kinase (1-16:0, 2-18:1), nucleus
   ATP + 1-phosphatidyl-1D-myo-inositol (1-16:0, 2-18:1) -> H+ + ADP + 1-phosphatidyl-1D-myo-inositol 4-phosphate (1-16:0, 2-18:1)  (nucleus)
   Genes: PIK1 [YNL267W]

3005. PI 4-P 5-kinase (1-16:0, 2-18:1), nucleus
   ATP + 1-phosphatidyl-1D-myo-inositol 4-phosphate (1-16:0, 2-18:1) -> H+ + ADP + 1-phosphatidyl-1D-myo-inositol 4,5-bisphosphate (1-16:0, 2-18:1)  (nucleus)
   Genes: MSS4 [YDR208W]

3006. PI 4,5-P2 phospholipase C (1-16:0, 2-18:1), nucleus
   H2O + 1-phosphatidyl-1D-myo-inositol 4,5-bisphosphate (1-16:0, 2-18:1) -> H+ + 1D-myo-inositol 1,4,5-trisphosphate + diglyceride (1-16:0, 2-18:1)  (nucleus)
   Genes: PLC1 [YPL268W]

3007. phosphatidylinositol 4-kinase (1-16:1, 2-18:1), nucleus
   ATP + 1-phosphatidyl-1D-myo-inositol (1-16:1, 2-18:1) -> H+ + ADP + 1-phosphatidyl-1D-myo-inositol 4-phosphate (1-16:1, 2-18:1)  (nucleus)
   Genes: PIK1 [YNL267W]

3008. PI 4-P 5-kinase (1-16:1, 2-18:1), nucleus
   ATP + 1-phosphatidyl-1D-myo-inositol 4-phosphate (1-16:1, 2-18:1) -> H+ + ADP + 1-phosphatidyl-1D-myo-inositol 4,5-bisphosphate (1-16:1, 2-18:1)  (nucleus)
   Genes: MSS4 [YDR208W]

3009. PI 4,5-P2 phospholipase C (1-16:1, 2-18:1), nucleus
   H2O + 1-phosphatidyl-1D-myo-inositol 4,5-bisphosphate (1-16:1, 2-18:1) -> H+ + 1D-myo-inositol 1,4,5-trisphosphate + diglyceride (1-16:1, 2-18:1)  (nucleus)
   Genes: PLC1 [YPL268W]

3010. phosphatidylinositol 4-kinase (1-18:0, 2-18:1), nucleus
   ATP + 1-phosphatidyl-1D-myo-inositol (1-18:0, 2-18:1) -> H+ + ADP + 1-phosphatidyl-1D-myo-inositol 4-phosphate (1-18:0, 2-18:1)  (nucleus)
   Genes: PIK1 [YNL267W]

3011. PI 4-P 5-kinase (1-18:0, 2-18:1), nucleus
   ATP + 1-phosphatidyl-1D-myo-inositol 4-phosphate (1-18:0, 2-18:1) -> H+ + ADP + 1-phosphatidyl-1D-myo-inositol 4,5-bisphosphate (1-18:0, 2-18:1)  (nucleus)
   Genes: MSS4 [YDR208W]